AGORA2 Escherichia coli CUMT8: Miscellaneous
Organism: Escherichia coli CUMT8
17 reactions and 32 genes.

1. ADP:alpha-D-aldose-1-phosphate adenylyltransferase
   ADP + beta-L-Aldose 1-phosphate ⇌ ADP-aldose + hydrogenphosphate  (cytosol)
   Genes: WP_001090359.1

2. Amide hydrolase
   Amide + Water ⇌ R total + Ammonium  (cytosol)
   Genes: WP_001298964.1 or ECMT8_RS17685

3. cyclic 2,3-diphosphoglycerate synthase
   2,3-bisphosphonato-D-glycerate(5-) + ATP + proton ⇌ ADP + Cyclic 2,3-bisphospho-D-glycerate + hydrogenphosphate  (cytosol)
   Genes: WP_001219242.1 or ECMT8_RS18690

4. D-Glyceraldehyde 3-phosphate phosphatase
   L-arginine + Glyceraldehyde 3-phosphate ⇌ proton + L-N2-(2-Carboxyethyl)arginine + hydrogenphosphate  (cytosol)
   Genes: ECMT8_RS21070 or WP_000357259.1

5. Carboxylic Acid Dissociation, EC 4.2.1.1
   Carbon dioxide + Water ⇌ proton + Bicarbonate  (cytosol)
   Genes: ECMT8_RS04360 or WP_000651599.1 or WP_000658652.1 or ECMT8_RS15920
   MetaNetX MNXR2856

6. Peptidylproline Cis-Trans-Isomerase, EC 5.2.1.8
   Peptidylproline-(Omega=0) ⇌ Peptidylproline-(Omega=180)  (cytosol)
   Genes: WP_000969409.1 or WP_000861334.1
   Rhea 16240; KEGG R04273

7. Histone Acetyltransferase, EC 2.3.1.48
   Histone-N6-Acetyl-L-Lysine + Coenzyme A ⇌ Histone-L-Lysine + Acetyl-CoA  (cytosol)
   Genes: WP_000965717.1
   Rhea 21995; KEGG R03552

8. Aminoacyl-tRNA Aminoacylhydrolase, EC 3.1.1.29
   N-Substituted-Aminoacyl-tRNA + Water → N-Substituted-Amino-Acid + tRNA  (cytosol)
   Genes: ECMT8_RS22400
   Rhea 54451; KEGG R04238

9. S-Adenosyl-L-Methionine:2- (3-Carboxy-3-Aminopropyl)-L-Histidine Methyltransferase, EC 2.1.1.98
   Peptide-2-[3-Carboxy-3-(Methylammonio)Propyl]-L-Histidine + S-Adenosyl-L-homocysteine + proton ⇌ Peptide-2-(3-Carboxy-3-Aminopropyl)-L-Histidine + S-Adenosyl-L-methionine  (cytosol)
   Genes: WP_000068701.1
   Rhea 36422; KEGG R04481

10. alcohol:NAD+ oxidoreductase
   2-Hydroxymethylnaphthalene + Nicotinamide adenine dinucleotide ⇌ 2-Naphthaldehyde + proton + Nicotinamide adenine dinucleotide - reduced  (cytosol)
   Genes: ECMT8_RS12695 or ECMT8_RS13675 or WP_001345756.1 or ECMT8_RS05515 or ECMT8_RS15860 or WP_001389176.1 or ECMT8_RS03065

11. alcohol:NAD+ oxidoreductase
   1-Hydroxymethylnaphthalene + Nicotinamide adenine dinucleotide ⇌ 1-Naphthaldehyde + proton + Nicotinamide adenine dinucleotide - reduced  (cytosol)
   Genes: WP_001389176.1 or ECMT8_RS03065 or ECMT8_RS05515 or ECMT8_RS15860 or WP_001345756.1 or ECMT8_RS13675 or ECMT8_RS12695

12. Orthophosphoric-monoester phosphohydrolase (alkaline optimum)
   Water + Phosphate monoester ⇌ proton + alcohol + hydrogenphosphate  (cytosol)
   Genes: WP_000985587.1 or WP_000114278.1

13. NAD+:peptide-diphthamide N-(ADP-D-ribosyl)transferase
   Nicotinamide adenine dinucleotide + Peptide diphthamide ⇌ proton + Nicotinamide + Peptide N-(ADP-D-ribosyl)diphthamide  (cytosol)
   Genes: WP_000477820.1 or ECMT8_RS05045

14. primary_alcohol:NAD+ oxidoreductase
   Primary alcohol + Nicotinamide adenine dinucleotide ⇌ Aldehyde + proton + Nicotinamide adenine dinucleotide - reduced  (cytosol)
   Genes: ECMT8_RS03065 or WP_001389176.1 or ECMT8_RS15860 or ECMT8_RS05515 or WP_001345756.1 or ECMT8_RS12695 or ECMT8_RS13675

15. [Acetyl-CoA carboxylase] phosphate phosphohydrolase
   [Acetyl-CoA carboxylase] phosphate + Water ⇌ [Acetyl-CoA carboxylase] + proton + hydrogenphosphate  (cytosol)
   Genes: WP_000482912.1 or WP_000057871.1

16. Peroxidase (Multiple Substrates), EC 1.11.1.21, 1.11.1.6, 1.11.1.7
   Hydrogen peroxide + methanol → formaldehyde + 2 Water  (cytosol)
   Genes: (ECMT8_RS17755 or ECMT8_RS11310) or (ECMT8_RS17755 or WP_001199172.1)
   Rhea 30694; KEGG R00602; MetaNetX MNXR103159

17. Secondary_alcohol:NAD+ oxidoreductase
   Secondary alcohol + Nicotinamide adenine dinucleotide ⇌ proton + Ketone + Nicotinamide adenine dinucleotide - reduced  (cytosol)
   Genes: ECMT8_RS12695 or ECMT8_RS13675 or WP_001345756.1 or ECMT8_RS05515 or ECMT8_RS15860 or WP_001389176.1 or ECMT8_RS03065

Genes: WP_001090359.1, WP_001298964.1, ECMT8_RS17685, WP_001219242.1, ECMT8_RS18690, ECMT8_RS21070, WP_000357259.1, ECMT8_RS04360, WP_000651599.1, WP_000658652.1, ECMT8_RS15920, WP_000969409.1, WP_000861334.1, WP_000965717.1, ECMT8_RS22400, WP_000068701.1, ECMT8_RS12695, ECMT8_RS13675, WP_001345756.1, ECMT8_RS05515, ECMT8_RS15860, WP_001389176.1, ECMT8_RS03065, WP_000985587.1, WP_000114278.1, WP_000477820.1, ECMT8_RS05045, WP_000482912.1, WP_000057871.1, ECMT8_RS17755, ECMT8_RS11310, WP_001199172.1